Thiomicrospira denitrificans ATCC 33889 SEED model (ModelSEED/ProjectNotebooks): Proline, 4-hydroxyproline uptake and utilization
Organism: Sulfurimonas denitrificans DSM 1251
3 reactions and 1 gene.

reaction | equation | compartment | EC | gene rule | PMID
rxn00183: L-Glutamate 5-semialdehyde:NAD+ oxidoreductase | H2O + NAD + L-Glutamate5-semialdehyde <=> NADH + L-Glutamate + 2 H+ | cytosol | 1.5.1.12 | peg.582 | -
rxn02359: trans-4-Hydroxy-L-proline:NAD+ oxidoreductase | FAD + trans-4-Hydroxy-L-proline <=> FADH2 + 3-Hydroxy-L-1-pyrroline-5-carboxylate | cytosol | 1.5.1.12 | peg.582 | -
rxn09188: Proline dehydrogenase | FAD + L-Proline <=> FADH2 + 1-Pyrroline-5-carboxylate | cytosol | 1.5.99.8 | peg.582 | -